AGORA2 Staphylococcus aureus M0212: Transport, extracellular (part 2 of 2)
Organism: Staphylococcus aureus M0212
190 reactions and 147 genes.

reaction | equation | compartment | EC | gene rule | PMID
GLYPROabc: Glycyl-L-proline transport via ABC system | ATP [cytosol] + Glycylproline [extracellular space] + H2O [cytosol] -> ADP [cytosol] + Glycylproline [cytosol] + H+ [cytosol] + phosphate [cytosol] | several | - | (UGE_RS08480 or UGE_RS08500) or (UGE_RS08510 or UGE_RS08470) or (UGE_RS08475 or UGE_RS08495) or UGE_RS16140 or (UGE_RS08490 or UGE_RS08485 or UGE_RS04940) | -
GLYTYRabc: Glycyl-L-tyrosine transport via ABC system | ATP [cytosol] + Glycyl-L-tyrosine [extracellular space] + H2O [cytosol] -> ADP [cytosol] + Glycyl-L-tyrosine [cytosol] + H+ [cytosol] + phosphate [cytosol] | several | - | (UGE_RS08480 or UGE_RS08500) or (UGE_RS08510 or UGE_RS08470) or (UGE_RS08495 or UGE_RS08475) or UGE_RS16140 or (UGE_RS08490 or UGE_RS04940 or UGE_RS08485) | -
GLYt2r: Glycine Reversible Transport via Proton Symport | Glycine [extracellular space] + H+ [extracellular space] <-> Glycine [cytosol] + H+ [cytosol] | several | - | 1158515.3.1661_7.peg or 1158515.3.2379_7.peg | -
H2Ot: H2O Transport via Diffusion | H2O [extracellular space] <-> H2O [cytosol] | several | - | - | -
H2St: h2s transport (diffusion) | Hydrogen sulfide [extracellular space] <-> Hydrogen sulfide [cytosol] | several | - | - | -
HEMEti: Heme transport via ABC system | ATP [cytosol] + H2O [cytosol] + Protoheme [extracellular space] -> ADP [cytosol] + H+ [cytosol] + Protoheme [cytosol] + phosphate [cytosol] | several | 3.6.3.41 | (UGE_RS09030 or UGE_RS04340 or UGE_RS14745) and UGE_RS14735 and UGE_RS14740 | -
HG2abc: Mercury (Hg+2) ABC transporter | ATP [cytosol] + H2O [cytosol] + Hg2+ [cytosol] -> ADP [cytosol] + H+ [cytosol] + Hg2+ [extracellular space] + phosphate [cytosol] | several | - | UGE_RS16575 | -
HISCAT1: Transport of L-Histidine by Y+ Transporter | L-histidine [cytosol] <-> L-histidine [extracellular space] | several | - | 1158515.3.2258_16.peg | -
ILEt2r: L-isoleucine reversible transport via proton symport | H+ [extracellular space] + L-isoleucine [extracellular space] <-> H+ [cytosol] + L-isoleucine [cytosol] | several | - | UGE_RS10865 or UGE_RS05275 or UGE_RS04690 | -
ILEt4: Transport of L-Isoleucine  via Sodium Symport | L-isoleucine [extracellular space] + Sodium [extracellular space] -> L-isoleucine [cytosol] + Sodium [cytosol] | several | - | 1158515.3.1366_27.peg | -
INSt2: Inosine Transport in via Proton Symport, Reversible | H+ [extracellular space] + Inosine [extracellular space] <-> H+ [cytosol] + Inosine [cytosol] | several | - | UGE_RS06285 | -
LACpts: Lactose transport via PEP:Pyr PTS | Lactose [extracellular space] + Phosphoenolpyruvate [cytosol] -> Lactose 6-phosphate [cytosol] + Pyruvate [cytosol] | several | 2.8.3.1 | UGE_RS14810 or UGE_RS14815 or UGE_RS14810 | -
LEUt2r: L-leucine reversible transport via proton symport | H+ [extracellular space] + L-leucine [extracellular space] <-> H+ [cytosol] + L-leucine [cytosol] | several | - | UGE_RS05275 or UGE_RS04690 or UGE_RS10865 | -
LEUt4: Transport of L-Leucine via Sodium Symport | L-leucine [extracellular space] + Sodium [extracellular space] -> L-leucine [cytosol] + Sodium [cytosol] | several | - | 1158515.3.1366_27.peg | -
LYSt3: L-lysine transport out via proton antiport (cytoplasm to extracellular) | H+ [extracellular space] + L-lysine [cytosol] -> H+ [cytosol] + L-lysine [extracellular space] | several | - | UGE_RS07670 | -
L_LACt2r: L-Lactate Reversible Transport via Proton Symport | H+ [extracellular space] + L-lactate [extracellular space] <-> H+ [cytosol] + L-lactate [cytosol] | several | - | UGE_RS04320 or UGE_RS15650 | -
MALNAt: na1[c]/malate symporter | L-malate [extracellular space] + Sodium [extracellular space] <-> L-malate [cytosol] + Sodium [cytosol] | several | - | UGE_RS17255 | -
MALt2r: L-malate reversible transport via proton symport | H+ [extracellular space] + L-malate [extracellular space] <-> H+ [cytosol] + L-malate [cytosol] | several | - | UGE_RS17255 | -
MALTHXabc: maltohexaose transport via ABC system | ATP [cytosol] + H2O [cytosol] + Maltohexaose [extracellular space] -> ADP [cytosol] + H+ [cytosol] + Maltohexaose [cytosol] + phosphate [cytosol] | several | - | UGE_RS04835 or UGE_RS04840 or UGE_RS04825 or UGE_RS04830 | -
MALTTRabc: Maltotriose transport via ABC system | ATP [cytosol] + H2O [cytosol] + maltotriose [extracellular space] -> ADP [cytosol] + H+ [cytosol] + maltotriose [cytosol] + phosphate [cytosol] | several | 3.6.3 | UGE_RS04835 and UGE_RS04830 and UGE_RS04825 and UGE_RS04840 | -
MALTabc: maltose transport via ABC system | ATP [cytosol] + H2O [cytosol] + Maltose [extracellular space] -> ADP [cytosol] + H+ [cytosol] + Maltose [cytosol] + phosphate [cytosol] | several | 3.6.3.19 | UGE_RS04825 or UGE_RS04825 or (UGE_RS04840 and UGE_RS04835 and UGE_RS04830) | -
MALTpts: maltose transport via PEP:Pyr PTS | Maltose [extracellular space] + Phosphoenolpyruvate [cytosol] -> Maltose 6-phosphate [cytosol] + Pyruvate [cytosol] | several | - | unknown gene and UGE_RS04965 and UGE_RS09255 and UGE_RS04965 | -
MAN6Pt6_2: Mannose-6-phosphate transport via phosphate antiport | D-Mannose 6-phosphate [extracellular space] + 2 phosphate [cytosol] -> D-Mannose 6-phosphate [cytosol] + 2 phosphate [extracellular space] | several | - | UGE_RS04865 | -
MANabc: mannose transport via ABC transporter | ATP [cytosol] + H2O [cytosol] + D-Mannose [extracellular space] -> ADP [cytosol] + H+ [cytosol] + D-Mannose [cytosol] + phosphate [cytosol] | several | - | - | -
MANpts: D-mannose transport via PEP:Pyr PTS | D-Mannose [extracellular space] + Phosphoenolpyruvate [cytosol] -> D-Mannose 6-phosphate [cytosol] + Pyruvate [cytosol] | several | - | UGE_RS16995 and UGE_RS16995 and UGE_RS09255 and UGE_RS16995 and unknown gene | -
METALAabc: L-methionyl-L-alanine transport via ABC system | ATP [cytosol] + H2O [cytosol] + L-methionyl-L-alanine [extracellular space] -> ADP [cytosol] + H+ [cytosol] + L-methionyl-L-alanine [cytosol] + phosphate [cytosol] | several | - | (UGE_RS08480 or UGE_RS08500) or (UGE_RS08510 or UGE_RS08470) or (UGE_RS08475 or UGE_RS08495) or UGE_RS16140 or (UGE_RS08485 or UGE_RS04940 or UGE_RS08490) | -
METDabc: D-methionine transport via ABC system | ATP [cytosol] + H2O [cytosol] + D-Methionine [extracellular space] -> ADP [cytosol] + H+ [cytosol] + D-Methionine [cytosol] + phosphate [cytosol] | several | - | unknown gene and (UGE_RS05915 or UGE_RS07740) and (UGE_RS05910 or UGE_RS07735) | -
METSOX1abc: L-methionine S-oxide transport via ABC system | ATP [cytosol] + H2O [cytosol] + L-Methionine Sulfoxide [extracellular space] -> ADP [cytosol] + H+ [cytosol] + L-Methionine Sulfoxide [cytosol] + phosphate [cytosol] | several | - | (UGE_RS07740 or UGE_RS05915) and unknown gene and (UGE_RS05910 or UGE_RS07735) | -
METSOX2abc: L-methionine R-oxide transport via ABC system | ATP [cytosol] + H2O [cytosol] + L-methionine-R-sulfoxide [extracellular space] -> ADP [cytosol] + H+ [cytosol] + L-methionine-R-sulfoxide [cytosol] + phosphate [cytosol] | several | - | (UGE_RS07735 or UGE_RS05910) and (UGE_RS07740 or UGE_RS05915) and unknown gene | -
METabc: L-methionine transport via ABC system | ATP [cytosol] + H2O [cytosol] + L-methionine [extracellular space] -> ADP [cytosol] + H+ [cytosol] + L-methionine [cytosol] + phosphate [cytosol] | several | - | 1158515.3.2626_28.peg or 1158515.3.2628_26.peg or 1158515.3.381_23.peg or 1158515.3.382_24.peg or 1158515.3.734_23.peg | -
METt2r: L-methionine reversible transport via proton symport | H+ [extracellular space] + L-methionine [extracellular space] <-> H+ [cytosol] + L-methionine [cytosol] | several | - | 1158515.3.2268.peg | -
MK8t: Menaquinone Secretion/ Uptake (Menaquinone 8) | Menaquinone 8 [cytosol] <-> Menaquinone 8 [extracellular space] | several | - | - | -
MNLpts: mannitol transport via PEP:Pyr PTS | D-Mannitol [extracellular space] + Phosphoenolpyruvate [cytosol] -> D-Mannitol 1-phosphate [cytosol] + Pyruvate [cytosol] | several | - | UGE_RS09255 and UGE_RS14610 and UGE_RS14600 and unknown gene and UGE_RS14600 | -
MNabc: manganese transport via ABC system | ATP [cytosol] + H2O [cytosol] + Mn2+ [extracellular space] -> ADP [cytosol] + H+ [cytosol] + Mn2+ [cytosol] + phosphate [cytosol] | several | 3.6.3.35 | unknown gene and UGE_RS06830 and UGE_RS06825 and UGE_RS06835 | -
MNt2: manganese transport in via proton symport | H+ [extracellular space] + Mn2+ [extracellular space] -> H+ [cytosol] + Mn2+ [cytosol] | several | - | UGE_RS09360 | -
MQN7te: Menaquinone 7 secretion | Menaquinone 7 [cytosol] -> Menaquinone 7 [extracellular space] | several | - | - | -
NACt2r: Nicotinic acid transport by proton symport reversible | H+ [cytosol] + Nicotinate [cytosol] <-> H+ [extracellular space] + Nicotinate [extracellular space] | several | - | - | -
NAt3: sodium transport out via proton antiport | H+ [extracellular space] + Sodium [cytosol] -> H+ [cytosol] + Sodium [extracellular space] | several | - | (UGE_RS08580 or UGE_RS16005 or UGE_RS06815) or (UGE_RS15320 and (UGE_RS08580 or UGE_RS06815 or UGE_RS16005)) | -
NCAMt2r: Nicotinamide transport by proton symport reversible | H+ [cytosol] + Nicotinamide [cytosol] <-> H+ [extracellular space] + Nicotinamide [extracellular space] | several | - | - | -
NH4tb: Transport of Ammonium ion | Ammonium [extracellular space] <-> Ammonium [cytosol] | several | 3.2.1.18 | - | -
NIabc: nickel transport via ABC system | ATP [cytosol] + H2O [cytosol] + nickel [extracellular space] -> ADP [cytosol] + H+ [cytosol] + nickel [cytosol] + phosphate [cytosol] | several | 3.6.3.24 | UGE_RS17270 | -
NO3t2: nitrate transport in via proton symport | H+ [extracellular space] + Nitrate [extracellular space] -> H+ [cytosol] + Nitrate [cytosol] | several | - | UGE_RS15750 | -
NO3t7: nitrate transport in via nitrite antiport | Nitrite [cytosol] + Nitrate [extracellular space] -> Nitrite [extracellular space] + Nitrate [cytosol] | several | - | 1158515.3.2330_15.peg | -
O2t5i: O2 transport in via diffusion | O2 [extracellular space] -> O2 [cytosol] | several | - | - | -
PBt: Lead (Pb+2) ABC transporter | ATP [cytosol] + H2O [cytosol] + Lead [cytosol] -> ADP [cytosol] + H+ [cytosol] + Lead [extracellular space] + phosphate [cytosol] | several | - | UGE_RS16575 | -
PIMEtr: pimelate transport via diffusion, reversible | Pimelate [extracellular space] <-> Pimelate [cytosol] | several | - | - | -
PIabc: phosphate transport via ABC system | ATP [cytosol] + H2O [cytosol] + phosphate [extracellular space] -> ADP [cytosol] + H+ [cytosol] + 2 phosphate [cytosol] | several | 3.6.3.27 | UGE_RS10760 and UGE_RS10765 and UGE_RS10770 and UGE_RS10775 | -
PIt6bi: PIt6b irreversible | H+ [extracellular space] + phosphate [extracellular space] -> H+ [cytosol] + phosphate [cytosol] | several | - | UGE_RS06990 | -
PIt7ir | 3 Sodium [extracellular space] + phosphate [extracellular space] -> 3 Sodium [cytosol] + phosphate [cytosol] | several | - | UGE_RS04295 | -
PNTOt4: Pantothenate sodium symporter | Sodium [extracellular space] + (R)-Pantothenate [extracellular space] -> Sodium [cytosol] + (R)-Pantothenate [cytosol] | several | - | 1158515.3.1863_1.peg | -
PPIt2e: Diphosphate export via proton symport | H+ [cytosol] + Diphosphate [cytosol] -> H+ [extracellular space] + Diphosphate [extracellular space] | several | - | UGE_RS06990 | -
PROPAT4te: Transport of Proline via Pat4 | L-proline [extracellular space] <-> L-proline [cytosol] | several | - | UGE_RS06545 | -
PROt2: L proline transport in via proton symport | H+ [extracellular space] + L-proline [extracellular space] -> H+ [cytosol] + L-proline [cytosol] | several | - | UGE_RS06545 | -
PROt4: Na+/Proline-L Symporter | Sodium [extracellular space] + L-proline [extracellular space] -> Sodium [cytosol] + L-proline [cytosol] | several | - | UGE_RS13465 | -
PTRCabc: Putrescine-ABC transport | ATP [cytosol] + H2O [cytosol] + Putrescine [extracellular space] -> ADP [cytosol] + H+ [cytosol] + phosphate [cytosol] + Putrescine [cytosol] | several | 3.6.3.31 | unknown genes and UGE_RS09345 and UGE_RS09340 and unknown gene and UGE_RS09330 and UGE_RS09335 | -
RIBFLVt2r: riboflavin transport in via proton symport reversible | H+ [extracellular space] + Riboflavin [extracellular space] <-> H+ [cytosol] + Riboflavin [cytosol] | several | - | UGE_RS11230 | -
SALCpts: salicin transport via PEP:Pyr PTS | Phosphoenolpyruvate [cytosol] + Salicin [extracellular space] -> Pyruvate [cytosol] + Salicin 6-phosphate [cytosol] | several | - | UGE_RS09255 and unknown genes | -
SBTpts: D sorbitol transport via PEPPyr PTS | Phosphoenolpyruvate [cytosol] + D-glucitol [extracellular space] -> Pyruvate [cytosol] + D-Sorbitol 6-phosphate [cytosol] | several | - | unknown genes and UGE_RS09255 and unknown gene | -
SERt2r: L-serine reversible transport via proton symport | H+ [extracellular space] + L-serine [extracellular space] <-> H+ [cytosol] + L-serine [cytosol] | several | - | UGE_RS12285 or UGE_RS16000 | -
SHEMEabc: Siroheme transport via ABC system | ATP [cytosol] + H2O [cytosol] + Siroheme [extracellular space] -> ADP [cytosol] + H+ [cytosol] + phosphate [cytosol] + Siroheme [cytosol] | several | - | - | -
SO4t2: sulfate transport in via proton symport | H+ [extracellular space] + sulfate [extracellular space] <-> H+ [cytosol] + sulfate [cytosol] | several | - | - | -
SPMDabc: spermidine transport via ABC system | ATP [cytosol] + H2O [cytosol] + Spermidine [extracellular space] -> ADP [cytosol] + H+ [cytosol] + phosphate [cytosol] + Spermidine [cytosol] | several | 3.6.3.31 | unknown gene and UGE_RS09340 and UGE_RS09335 and UGE_RS09330 and unknown genes and UGE_RS09345 | -
SUCCt2r: succinate transport via proton symport | H+ [extracellular space] + Succinate [extracellular space] <-> H+ [cytosol] + Succinate [cytosol] | several | - | - | -
SUCpts: sucrose transport via PEP:Pyr PTS | Phosphoenolpyruvate [cytosol] + Sucrose [extracellular space] -> Pyruvate [cytosol] + Sucrose 6-phosphate [cytosol] | several | 2.7.1.69 | UGE_RS15705 and unknown gene and UGE_RS15705 and UGE_RS09255 | -
THMDt2r: Thymidine Transport in via Proton Symport Reversible | H+ [extracellular space] + Thymidine [extracellular space] <-> H+ [cytosol] + Thymidine [cytosol] | several | - | UGE_RS06285 | -
THMDt4: Thymidine Transport in via Sodium Symport | Sodium [extracellular space] + Thymidine [extracellular space] -> Sodium [cytosol] + Thymidine [cytosol] | several | - | UGE_RS05310 | -
THMabc: thiamine transport via ABC system | ATP [cytosol] + H2O [cytosol] + Thiamin [extracellular space] -> ADP [cytosol] + H+ [cytosol] + phosphate [cytosol] + Thiamin [cytosol] | several | - | - | -
THMtrbc: Thiamine Transprot (Passive - Red Blood Cell) | Thiamin [extracellular space] <-> Thiamin [cytosol] | several | - | - | -
TMAOt2r: Trimethylamine N-oxide transport via proton symport, reversible | H+ [extracellular space] + Trimethylamine N-oxide [extracellular space] <-> H+ [cytosol] + Trimethylamine N-oxide [cytosol] | several | - | - | -
TMAt2r: Trimethylamine transport via proton symport, reversible | H+ [extracellular space] + trimethylamine [extracellular space] <-> H+ [cytosol] + trimethylamine [cytosol] | several | - | - | -
TREpts: trehalose transport via PEP:Pyr PTS | Phosphoenolpyruvate [cytosol] + Trehalose [extracellular space] -> Pyruvate [cytosol] + alpha,alpha-Trehalose 6-phosphate [cytosol] | several | 2.7.1.69 | UGE_RS05965 and UGE_RS09255 and UGE_RS05965 and unknown gene | -
URAt2: uracil transport in via proton symport | H+ [extracellular space] + uracil [extracellular space] -> H+ [cytosol] + uracil [cytosol] | several | - | UGE_RS09830 | -
UREAt: Urea Transport via Facilitate Diffusion | Urea [extracellular space] <-> Urea [cytosol] | several | - | UGE_RS15255 | -
URIt2r: Uridine Transport in via Proton Symport Reversible | H+ [extracellular space] + Uridine [extracellular space] <-> H+ [cytosol] + Uridine [cytosol] | several | - | UGE_RS06285 | -
URIt4: Uridine Transport in via Sodium Symport | Sodium [extracellular space] + Uridine [extracellular space] -> Sodium [cytosol] + Uridine [cytosol] | several | - | UGE_RS05310 | -
VALt2r: L-valine reversible transport via proton symport | H+ [extracellular space] + L-valine [extracellular space] <-> H+ [cytosol] + L-valine [cytosol] | several | - | UGE_RS05275 or UGE_RS04690 or UGE_RS10865 | -
VALt4: L-Valine Transport in via Sodium Symport | Sodium [extracellular space] + L-valine [extracellular space] -> Sodium [cytosol] + L-valine [cytosol] | several | - | 1158515.3.1366_27.peg | -
XANt2: xanthine transport in via proton symport | H+ [extracellular space] + Xanthine [extracellular space] -> H+ [cytosol] + Xanthine [cytosol] | several | - | 1158515.3.334.peg | -
ZNabc: zinc transport via ABC system | ATP [cytosol] + H2O [cytosol] + Zinc [extracellular space] -> ADP [cytosol] + H+ [cytosol] + phosphate [cytosol] + Zinc [cytosol] | several | 3.6.3.5 | unknown gene and UGE_RS11570 and UGE_RS11575 | -
r1144: Major Facilitator (Mfs) Tcdb:2.A.18.6.3 | L-glutamate [extracellular space] + Sodium [extracellular space] -> L-glutamate [cytosol] + Sodium [cytosol] | several | - | UGE_RS15540 | -
r1421: Free Diffusion | formaldehyde [extracellular space] <-> formaldehyde [cytosol] | several | - | - | -
r2137: Major Facilitator(MFS) TCDB:2.A.1.14.6 | Chloride [extracellular space] <-> Chloride [cytosol] | several | - | - | -
t7ACZP: 7-Aminoclonazepam transport, reversible, hypothetical reaction | 7-Aminoclonazepam [extracellular space] <-> 7-Aminoclonazepam [cytosol] | several | - | - | -
tANZP: 7-Amino Nitrozepam transport, reversible, hypothetical reaction | 7-Amino Nitrozepam [extracellular space] <-> 7-Amino Nitrozepam [cytosol] | several | - | - | -
tCAP: Chloramphenicol transport, reversible, hypothetical reaction | Chloramphenicol [extracellular space] <-> Chloramphenicol [cytosol] | several | - | - | -
tCZP: Clonazepam transport, reversible, hypothetical reaction | Clonazepam [extracellular space] <-> Clonazepam [cytosol] | several | - | - | -
tNCAP: Nitrosochloramphenicol transport, reversible, hypothetical reaction | Nitrosochloramphenicol [extracellular space] <-> Nitrosochloramphenicol [cytosol] | several | - | - | -
tNZP: Nitrazepam transport, reversible, hypothetical reaction | Nitrazepam, Benzalin, Neozepam [extracellular space] <-> Nitrazepam, Benzalin, Neozepam [cytosol] | several | - | - | -
ADOCBLabc: Adenosylcobalamin transport via ABC system | Adenosylcobalamin [extracellular space] + ATP [cytosol] + H2O [cytosol] -> Adenosylcobalamin [cytosol] + ADP [cytosol] + H+ [cytosol] + phosphate [cytosol] | several | - | 1158515.3.2117_55.peg or 1158515.3.531_55.peg | -
CBLTDe: Release of B12 by SIMPle Diffusion | Adenosylcobalamin [cytosol] -> Adenosylcobalamin [extracellular space] | several | - | - | -
CBL1abc: Cob(1)alamin transport via ABC system | ATP [cytosol] + Cob(I)alamin [extracellular space] + H2O [cytosol] -> ADP [cytosol] + Cob(I)alamin [cytosol] + H+ [cytosol] + phosphate [cytosol] | several | 3.6.3.33 | - | -
CBl1te: Cobalamin secretion | Cob(I)alamin [cytosol] -> Cob(I)alamin [extracellular space] | several | - | - | -
Cuabc: Copper transport via ABC system | ATP [cytosol] + Cu2+ [extracellular space] + H2O [cytosol] -> ADP [cytosol] + Cu2+ [cytosol] + H+ [cytosol] + phosphate [cytosol] | several | 3.6.3.4 | UGE_RS16575 | -
Cut1: Copper export via ATPase | ATP [cytosol] + Cu2+ [cytosol] + H2O [cytosol] -> ADP [cytosol] + Cu2+ [extracellular space] + H+ [cytosol] + phosphate [cytosol] | several | 3.6.3, 3.6.3.4 | UGE_RS16575 | -
HKt: H+/K+ Gastric/Non-Gastric P-ATPase And ABC ATPase | ATP [cytosol] + H2O [cytosol] + potassium [extracellular space] -> ADP [cytosol] + H+ [extracellular space] + potassium [cytosol] + phosphate [cytosol] | several | 3.6.3.10, 3.6.3.12 | (UGE_RS14230 or UGE_RS04165) or (UGE_RS14235 or UGE_RS04160) or (UGE_RS04170 or UGE_RS14225) | -
Kt1r: potassium transport via uniport reversible (facilitated diffusion) | potassium [extracellular space] <-> potassium [cytosol] | several | - | - | -
Kt3: potassium proton antiporter irreversible | H+ [extracellular space] + potassium [cytosol] -> H+ [cytosol] + potassium [extracellular space] | several | - | UGE_RS09275 | -
NH4t4: ammonium transport out via K+ antiport | potassium [cytosol] + Ammonium [extracellular space] -> potassium [extracellular space] + Ammonium [cytosol] | several | - | UGE_RS14040 | -
MG2abc: magnesium transport via ABC system | ATP [cytosol] + H2O [cytosol] + magnesium [extracellular space] -> ADP [cytosol] + H+ [cytosol] + magnesium [cytosol] + phosphate [cytosol] | several | 3.6.3.2 | - | -
MGt5: magnesium transport in/out via permease (no H+) | magnesium [cytosol] <-> magnesium [extracellular space] | several | - | UGE_RS15550 or UGE_RS15700 | -
RIBABCte: D-ribose transport out via ABC system | ATP [cytosol] + H2O [cytosol] + D-ribose [cytosol] -> ADP [cytosol] + H+ [cytosol] + phosphate [cytosol] + D-ribose [extracellular space] | several | - | unknown genes and UGE_RS05100 and unknown gene | -
RIBabc: D-ribose transport via ABC system | ATP [cytosol] + H2O [cytosol] + D-ribose [extracellular space] -> ADP [cytosol] + H+ [cytosol] + phosphate [cytosol] + D-ribose [cytosol] | several | 3.6.3.17 | unknown genes and UGE_RS05100) or UGE_RS05105 | -